Path2Models BMID000000141978: Ascorbate and aldarate metabolism
Organism: Rickettsia akari (strain Hartford)
1 reaction and 1 gene.
The model assigns no subsystems; reactions are grouped by the KEGG pathway of their KEGG reaction, so a group may be only a fragment of its pathway. Arrows are two-way because the pipeline did not curate directions.

1. UDP-glucose:NAD+ 6-oxidoreductase, EC 1.1.1.22
   H2O + UDP-D-glucose(2-) + 2 NAD(+) <=> 3 H(+) + 2 NADH(2-) + UDP-alpha-D-glucuronate(3-)  (intracellular)
   Genes: A1C_06055